Cardiolipin Biosynthesis CL(16:0/18:1(9Z)/16:1(9Z)/18:0) (SMP0206193)

Organism: Homo sapiens
Category: Metabolite Pathway / Metabolic

Summary
Cardiolipin (CL) is an important component of the inner mitochondrial membrane where it constitutes about 20% of the total lipid composition. It is essential for the optimal function of numerous enzymes that are involved in mitochondrial energy metabolism (Wikipedia). Cardiolipin biosynthesis occurs mainly in the mitochondria, but there also exists an alternative synthesis route for CDP-diacylglycerol that takes place in the endoplasmic reticulum. This second route may supplement this pathway. All membrane-localized enzymes are coloured dark green in the image. First, dihydroxyacetone phosphate (or glycerone phosphate) from glycolysis is used by the cytosolic enzyme glycerol-3-phosphate dehydrogenase [NAD(+)] to synthesize sn-glycerol 3-phosphate. Second, the mitochondrial outer membrane enzyme glycerol-3-phosphate acyltransferase esterifies an acyl-group to the sn-1 position of sn-glycerol 3-phosphate to form 1-acyl-sn-glycerol 3-phosphate (lysophosphatidic acid or LPA). Third, the enzyme 1-acyl-sn-glycerol-3-phosphate acyltransferase converts LPA into phosphatidic acid (PA or 1,2-diacyl-sn-glycerol 3-phosphate) by esterifying an acyl-group to the sn-2 position of the glycerol backbone. PA is then transferred to the inner mitochondrial membrane to continue cardiolipin synthesis. Fourth, magnesium-dependent phosphatidate cytidylyltransferase catalyzes the conversion of PA into CDP-diacylglycerol. Fifth, CDP-diacylglycerol--glycerol-3-phosphate 3-phosphatidyltransferase synthesizes phosphatidylglycerophosphate (PGP). Sixth, phosphatidylglycerophosphatase and protein-tyrosine phosphatase dephosphorylates PGP to form phosphatidylglycerol (PG). Last, cardiolipin synthase catalyzes the synthesis of cardiolipin by transferring a phosphatidyl group from a second CDP-diacylglycerol to PG. It requires a divalent metal cation cofactor.

Reactions among these elements
1. Dihydroxyacetone phosphate + NADH => Glycerol 3-phosphate + NAD; enzyme: Glycerol-3-phosphate dehydrogenase [NAD(+)], cytoplasmic (GPD1)
2. LysoPA(16:0/0:0) + Oleoyl-CoA => PA(16:0/18:1(9Z)) + Coenzyme A; enzyme: 1-Acyl-sn-glycerol-3-phosphate acyltransferase epsilon (AGPAT5)
3. Cytidine triphosphate + PA(16:0/18:1(9Z)) => Pyrophosphate + CDP-DG(16:0/18:1(9Z)); enzyme: Phosphatidate cytidylyltransferase 2 (CDS2)
4. CDP-DG(16:0/18:1(9Z)) + Glycerol 3-phosphate => PGP(16:0/18:1(9Z)) + Cytidine monophosphate; enzyme: CDP-diacylglycerol--glycerol-3-phosphate 3-phosphatidyltransferase, mitochondrial (PGS1)

Proteins
Glycerol-3-phosphate dehydrogenase [NAD(+)], cytoplasmic (GPD1, P21695); 1-Acyl-sn-glycerol-3-phosphate acyltransferase epsilon (AGPAT5, Q9NUQ2); Phosphatidate cytidylyltransferase 2 (CDS2, O95674); CDP-diacylglycerol--glycerol-3-phosphate 3-phosphatidyltransferase, mitochondrial (PGS1, Q32NB8); Phosphatidylglycerophosphatase and protein-tyrosine phosphatase 1 (PTPMT1, Q8WUK0); Cardiolipin synthase (CRLS1, Q9UJA2); Glycerol-3-phosphate acyltransferase

Genes in the diagram
GPAM

Metabolites
CDP-DG(16:0/18:1(9Z)); CDP-DG(16:1(9Z)/18:0); Coenzyme A; Cytidine monophosphate; Cytidine triphosphate; Dihydroxyacetone phosphate; Glycerol 3-phosphate; Hydrogen Ion; LysoPA(16:0/0:0); NAD; NADH; Oleoyl-CoA; PA(16:0/18:1(9Z)); PG(16:0/16:0); PGP(16:0/18:1(9Z)); Phosphate; Pyrophosphate; Water

References
PMID 16678169, PMID 21173190, PMID 22409430, PMID 18238778, PMID 16460752, PMID 24549054, PMID 7772607, PMID 14702039, PMID 17974005